AGORA2 Peptoniphilus nov ERR2221395, a genome-scale metabolic model of Peptoniphilus nov ERR2221395: subsystems with one or two reactions
Reactions are grouped by the subsystem they have in other AGORA2 strains.

Tryptophan metabolism
1. Acetyl Coenzyme A C-Acetyltransferase, EC 2.3.1.9
   2 Acetyl-CoA <-> Acetoacetyl-CoA + Coenzyme A  (cytoplasm)
   Genes: ERR2221395.contigs.RAST.CDS.906 or ERR2221395.contigs.RAST.CDS.906

Urea cycle
1. Acetylornithine deacetylase, reversible, EC 3.5.1.14, 3.5.1.16
   N(2)-acetyl-L-ornithine + Water <-> Acetate + Ornithine  (cytoplasm)
   Genes: ERR2221395.contigs.RAST.CDS.474
2. L-Glutamate 5-Semialdehyde Dehydratase (Spontaneous)
   L-Glutamate 5-semialdehyde -> 1-Pyrroline-5-carboxylate + Water + proton  (cytoplasm)

Biotin metabolism
1. biotin-carboxyl-carrier-protein:carbon-dioxide ligase (ADP-forming), EC 6.3.4.14
   Holocarboxylase (biotin covalent bound to Lys residue of apoC) + ATP + Bicarbonate <-> ADP + Carboxybiotin-carboxyl-carrier protein + proton + hydrogenphosphate  (cytoplasm)
   Genes: unknown genes and ERR2221395.contigs.RAST.CDS.1925
2. Biotin synthase, EC 2.8.1.6
   S-Adenosyl-L-methionine + Dethiobiotin + Sulfur -> Biotin + 5-Deoxyadenosine + proton + L-methionine  (cytoplasm)
   Genes: ERR2221395.contigs.RAST.CDS.243

Aminobenzoate degradation
1. Acylamide aminohydrolase, EC 3.5.1.4
   Benzamide + Water -> benzoate + Ammonium  (cytoplasm)
   Genes: ERR2221395.contigs.RAST.CDS.306 or ERR2221395.contigs.RAST.CDS.1143

Lysine metabolism
1. N-acetyl-L,L-diaminopimelate deacetylase, EC 3.5.1.47
   Water + N6-Acetyl-LL-2,6-diaminoheptanedioate <-> LL-2,6-Diaminoheptanedioate + Acetate  (cytoplasm)
   Genes: ERR2221395.contigs.RAST.CDS.1144 or ERR2221395.contigs.RAST.CDS.758
2. L-2-Amino-6-oxopimelate conversion to 2,3,4,5-Tetrahydrodipicolinate (spontaneous)
   L-2-Amino-6-oxopimelate -> Water + proton + 2,3,4,5-Tetrahydrodipicolinate  (cytoplasm)

Fructose and mannose metabolism
1. D-Fructose 1-Phosphate D-Glyceraldehyde-3-Phosphate-Lyase, EC 4.1.2.13
   D-Fructose 1-phosphate <-> Dihydroxyacetone phosphate + D-Glyceraldehyde  (cytoplasm)
   Genes: ERR2221395.contigs.RAST.CDS.560
2. sorbitol-6-phosphate dehydrogenase, EC 1.1.1.140
   Nicotinamide adenine dinucleotide + D-Sorbitol 6-phosphate <-> D-Fructose 6-phosphate + proton + Nicotinamide adenine dinucleotide - reduced  (cytoplasm)
   Genes: ERR2221395.contigs.RAST.CDS.337

Galactose metabolism
1. UTP-Glucose-1-Phosphate Uridylyltransferase, EC 2.7.7.9
   D-Glucose 1-phosphate + proton + UTP <-> Diphosphate + UDPglucose  (cytoplasm)

tRNA Charging
1. Glutamyl-tRNA synthetase, EC 6.1.1.17
   ATP + L-glutamate + tRNA (Glu) -> AMP + L-Glutamyl-tRNA(Glu) + Diphosphate  (cytoplasm)
   Genes: ERR2221395.contigs.RAST.CDS.1190

Miscellaneous
1. Carboxylic Acid Dissociation, EC 4.2.1.1
   Carbon dioxide + Water <-> proton + Bicarbonate  (cytoplasm)

Biosynthesis of siderophore group nonribosomal peptides
1. isochorismatase, EC 3.3.2.1
   Water + Isochorismate -> 2,3-Dihydro-2,3-dihydroxybenzoate + Pyruvate  (cytoplasm)
   Genes: ERR2221395.contigs.RAST.CDS.1410

Squalene and cholesterol synthesis
1. Isopentenyl-Diphosphate D-Isomerase, EC 5.3.3.2
   Isopentenyl diphosphate <-> Dimethylallyl diphosphate  (cytoplasm)
   Genes: ERR2221395.contigs.RAST.CDS.780

Oxidative phosphorylation
1. Inorganic Diphosphatase, EC 3.6.1.1
   Water + Diphosphate -> proton + 2 hydrogenphosphate  (cytoplasm)
   Genes: ERR2221395.contigs.RAST.CDS.875

Naphthalene degradation
1. Acetyl-CoA:acetoacetyl-CoA transferase, alpha subunit (EC 2.8.3.8), EC 2.8.3.-
   Naphthyl-2-methyl-succinic acid + Succinyl-CoA <-> Naphthyl-2-methyl-succinyl-CoA + Succinate  (cytoplasm)
   Genes: unknown gene and (ERR2221395.contigs.RAST.CDS.1225 or ERR2221395.contigs.RAST.CDS.179)

Others
1. Peptide-methionine thioredoxin-disulfide S-oxidoreductase
   Water + Peptide-L-methionine + Oxidized thioredoxin <-> Peptide-L-methionine (R)-S-oxide + Reduced thioredoxin  (cytoplasm)
   Genes: ERR2221395.contigs.RAST.CDS.1438 or ERR2221395.contigs.RAST.CDS.1914

Sulfur metabolism
1. Thioredoxin reductase (EC 1.8.1.9)
   proton + Nicotinamide adenine dinucleotide phosphate - reduced + Oxidized thioredoxin <-> Nicotinamide adenine dinucleotide phosphate + Reduced thioredoxin  (cytoplasm)
   Genes: ERR2221395.contigs.RAST.CDS.779

Tyrosine metabolism
1. Tyrosine Transaminase, EC 2.6.1.1, 2.6.1.5, 2.6.1.57, 2.6.1.9
   2-Oxoglutarate + L-tyrosine <-> 3-(4-hydroxyphenyl)pyruvate + L-glutamate  (cytoplasm)
   Genes: ERR2221395.contigs.RAST.CDS.190 or ERR2221395.contigs.RAST.CDS.1246 or ERR2221395.contigs.RAST.CDS.456 or ERR2221395.contigs.RAST.CDS.190